Lactobacillus plantarum strain CGMCC 8198 (Tjmoutinho/Lactobacillus): Sphingolipid metabolism
Organism: Lactiplantibacillus plantarum
4 reactions and 3 genes.
The model file names no subsystems; reactions are grouped by the subsystem or pathway that their identifiers have in BiGG, VMH, KEGG or MetaCyc, so a group may be only a fragment of its pathway.

reaction | equation | compartment | EC | gene rule | PMID
rxn11567_c: beta-D-Galactosyl-1,4-beta-D-glucosylceramide galactohydrolase | H2O + LacCer <-> Galactose + Glucocerebroside | cytosol | 3.2.1.23 | 1590_._308_._peg_._2885 | -
rxn02409_c: beta-D-Galactosyl-1,4-beta-D-glucosylceramide galactohydrolase | H2O + LacCer <-> beta D-Galactose + Glucocerebroside | cytosol | 3.2.1.23 | 1590_._308_._peg_._2885 | -
rxn01844_c: Sphingomyelin cholinephosphohydrolase | H2O + Sphingomyelin <-> H+ + Ceramide + Phosphocholine | cytosol | 3.1.4.12 | 1590_._308_._peg_._2823 | -
rxn01414_c: CDPcholine:sphingosine cholinephosphotransferase | CDPcholine + Sphingoid <-> CMP + H+ + Sphingosyl-phosphocholine | cytosol | 2.7.8.10 | 1590_._308_._peg_._1358 | -